A KEGG organism pathway
Organism: Bartonella sp. A1379B (Prokaryotes > Bacteria > Alphaproteobacteria > Bartonella)
Derived from the reference map by orthology, which does not show that the pathway is active here.

Reaction sequence 1
(1) Pantothenate => D-4'-Phosphopantothenate. ATP + Pantothenate <=> ADP + D-4'-Phosphopantothenate (R03018, EC 2.7.1.33). Catalysed by type I pantothenate kinase: BA1379B_000170.
(2) D-4'-Phosphopantothenate => (R)-4'-Phosphopantothenoyl-L-cysteine. CTP + D-4'-Phosphopantothenate + L-Cysteine <=> CMP + Diphosphate + (R)-4'-Phosphopantothenoyl-L-cysteine (R04231, EC 6.3.2.5). Catalysed by phosphopantothenoylcysteine decarboxylase / phosphopantothenate---cysteine ligase: BA1379B_012670.
(3) (R)-4'-Phosphopantothenoyl-L-cysteine => Pantetheine 4'-phosphate. (R)-4'-Phosphopantothenoyl-L-cysteine <=> Pantetheine 4'-phosphate + CO2 (R03269, EC 4.1.1.36). Catalysed by phosphopantothenoylcysteine decarboxylase / phosphopantothenate---cysteine ligase: BA1379B_012670.
(4) Pantetheine 4'-phosphate <=> Dephospho-CoA. ATP + Pantetheine 4'-phosphate <=> Diphosphate + Dephospho-CoA (R03035, EC 2.7.7.3). Catalysed by pantetheine-phosphate adenylyltransferase: BA1379B_006280.
(5) Dephospho-CoA => CoA. ATP + Dephospho-CoA <=> ADP + CoA (R00130, EC 2.7.1.24). Catalysed by dephospho-CoA kinase: BA1379B_012390.

Reaction sequence 2 (genes listed for only part of it)
(1) L-Valine <=> 3-Methyl-2-oxobutanoic acid. L-Valine + 2-Oxoglutarate <=> 3-Methyl-2-oxobutanoic acid + L-Glutamate (R01214, EC 2.6.1.42). Catalysed by branched-chain amino acid aminotransferase: BA1379B_006180.
(2) 3-Methyl-2-oxobutanoic acid => 2-Dehydropantoate. 5,10-Methylenetetrahydrofolate + 3-Methyl-2-oxobutanoic acid + H2O <=> Tetrahydrofolate + 2-Dehydropantoate (R01226, EC 2.1.2.11). Catalysed by 3-methyl-2-oxobutanoate hydroxymethyltransferase: BA1379B_007390.
(3) 2-Dehydropantoate <=> (R)-Pantoate. Reaction R02472. No gene is listed for this step.
(4) New starting compound: L-Aspartate => beta-Alanine. Reaction R00489. No gene is listed for this step.
(5) (R)-Pantoate + beta-Alanine => Pantothenate. ATP + (R)-Pantoate + beta-Alanine <=> AMP + Diphosphate + Pantothenate (R02473, EC 6.3.2.1). Catalysed by pantoate--beta-alanine ligase: BA1379B_007400.

Further reactions
- 3-Aminopropanal => beta-Alanine. 3-Aminopropanal + NAD+ + H2O <=> beta-Alanine + NADH + H+ (R00904, EC 1.2.1.3). Catalysed by aldehyde dehydrogenase (NAD+): BA1379B_001020.
- Pantetheine 4'-phosphate <=> Dephospho-CoA. Dephospho-CoA + H2O <=> Pantetheine 4'-phosphate + AMP (R03036, EC 3.6.1.9). Catalysed by nucleoside triphosphate diphosphatase: BA1379B_004340.
- CoA + Apo-[acyl-carrier protein] => Acyl-carrier protein + Adenosine 3',5'-bisphosphate. CoA + Apo-[acyl-carrier protein] <=> Adenosine 3',5'-bisphosphate + Acyl-carrier protein (R01625, EC 2.7.8.7). Catalysed by holo-[acyl-carrier protein] synthase: BA1379B_007450.
- (S)-2-Acetolactate => (R)-2,3-Dihydroxy-3-methylbutanoate. (R)-2,3-Dihydroxy-3-methylbutanoate + NADP+ <=> (S)-2-Acetolactate + NADPH + H+ (R04439, EC 1.1.1.86). Catalysed by ketol-acid reductoisomerase: BA1379B_006890.
- Pantetheine => Pantetheine 4'-phosphate. ATP + Pantetheine <=> ADP + Pantetheine 4'-phosphate (R02971, EC 2.7.1.33). Catalysed by type I pantothenate kinase: BA1379B_000170.
- N-((R)-Pantothenoyl)-L-cysteine => (R)-4'-Phosphopantothenoyl-L-cysteine. ATP + N-((R)-Pantothenoyl)-L-cysteine <=> ADP + (R)-4'-Phosphopantothenoyl-L-cysteine (R04391, EC 2.7.1.33). Catalysed by type I pantothenate kinase: BA1379B_000170.

Name of this pathway: Pantothenate and CoA biosynthesis - Bartonella sp. A1379B
KEGG pathway bara00770
Class: Metabolism > Metabolism of cofactors and vitamins

Modules complete in this genome
- Coenzyme A biosynthesis, pantothenate => CoA (M00120)
